A KEGG organism pathway
Organism: Aspergillus nidulans (Eukaryotes > Fungi > Ascomycetes > Eurotiomycetes) (part 2 of 2)
The steps and any description are KEGG's general ones. This genome's genes are matched to them by orthology.

[Further reactions]
- L-Glutamate <=> 2-Oxoglutarate. L-Glutamate + NAD+ + H2O <=> 2-Oxoglutarate + Ammonia + NADH + H+ (R00243, EC 1.4.1.2). Catalysed by glutamate dehydrogenase: ANIA_07451.
- 2-Oxoglutarate <=> Succinyl-CoA. 2-Oxoglutarate + CoA + NAD+ <=> Succinyl-CoA + CO2 + NADH + H+ (R08549, EC 1.2.1.105). Catalysed by 2-oxoglutarate dehydrogenase E1 component: ANIA_05571; 2-oxoglutarate dehydrogenase E2 component (dihydrolipoamide succinyltransferase): ANIA_03466.
- L-Glutamate <=> 4-Aminobutanoate. L-Glutamate <=> 4-Aminobutanoate + CO2 (R00261, EC 4.1.1.15). Catalysed by glutamate decarboxylase: ANIA_05447, ANIA_07278.
- 4-Aminobutanoate <=> Succinate semialdehyde. 4-Aminobutanoate + 2-Oxoglutarate <=> Succinate semialdehyde + L-Glutamate (R01648, EC 2.6.1.19). Catalysed by 4-aminobutyrate aminotransferase / (S)-3-amino-2-methylpropionate transaminase: ANIA_02248.
- L-Glutamate <=> L-Glutamyl-tRNA(Glu). tRNA(Glu) + L-Glutamate + ATP <=> L-Glutamyl-tRNA(Glu) + Diphosphate + AMP (R05578, EC 6.1.1.17). Catalysed by glutamyl-tRNA synthetase: ANIA_07361, ANIA_08224.
- (S)-4-Amino-5-oxopentanoate <=> 5-Aminolevulinate. 5-Aminolevulinate <=> (S)-4-Amino-5-oxopentanoate (R02272, EC 5.4.3.8). Catalysed by glutamate-1-semialdehyde 2,1-aminomutase: ANIA_10913.
- 5-Aminolevulinate <=> Porphobilinogen. 2 5-Aminolevulinate <=> Porphobilinogen + 2 H2O (R00036, EC 4.2.1.24). Catalysed by porphobilinogen synthase: ANIA_01403.
- Porphobilinogen <=> Hydroxymethylbilane. 4 Porphobilinogen + H2O <=> Hydroxymethylbilane + 4 Ammonia (R00084, EC 2.5.1.61). Catalysed by hydroxymethylbilane synthase: ANIA_00121.
- Uroporphyrinogen III <=> Precorrin 2. 2 S-Adenosyl-L-methionine + Uroporphyrinogen III <=> 2 S-Adenosyl-L-homocysteine + Precorrin 2 (R03194, EC 2.1.1.107). Catalysed by uroporphyrin-III C-methyltransferase: ANIA_04774.
- Precorrin 2 <=> Sirohydrochlorin. Precorrin 2 + NAD+ <=> Sirohydrochlorin + NADH + H+ (R03947, EC 1.3.1.76). Catalysed by precorrin-2 dehydrogenase / sirohydrochlorin ferrochelatase: ANIA_06710.
- Isocitrate <=> Glyoxylate. Isocitrate <=> Succinate + Glyoxylate (R00479, EC 4.1.3.1). Catalysed by isocitrate/methylisocitrate lyase: ANIA_05634, ANIA_08755.
- Isocitrate <=> 2-Oxoglutarate. Isocitrate + NAD+ <=> 2-Oxoglutarate + CO2 + NADH + H+ (R00709, EC 1.1.1.41). Catalysed by isocitrate dehydrogenase (NAD+): ANIA_01003, ANIA_05790.
- 3-Phospho-D-glycerate <=> 3-Phosphonooxypyruvate. 3-Phospho-D-glycerate + NAD+ <=> 3-Phosphonooxypyruvate + NADH + H+ (R01513, EC 1.1.1.95). Catalysed by D-3-phosphoglycerate dehydrogenase / 2-oxoglutarate reductase: ANIA_08866.
- D-Fructose 6-phosphate <=> D-Erythrose 4-phosphate. D-Fructose 6-phosphate + Orthophosphate <=> Acetyl phosphate + D-Erythrose 4-phosphate + H2O (R00761, EC 4.1.2.22). Catalysed by xylulose-5-phosphate/fructose-6-phosphate phosphoketolase: ANIA_04913.
- D-Ribose 5-phosphate <=> 5-Phospho-alpha-D-ribose 1-diphosphate. ATP + D-Ribose 5-phosphate <=> AMP + 5-Phospho-alpha-D-ribose 1-diphosphate (R01049, EC 2.7.6.1). Catalysed by ribose-phosphate pyrophosphokinase: ANIA_01965, ANIA_03169, ANIA_06711.
- L-Pipecolate <=> (S)-2,3,4,5-Tetrahydropyridine-2-carboxylate. L-Pipecolate + Oxygen <=> (S)-2,3,4,5-Tetrahydropyridine-2-carboxylate + Hydrogen peroxide (R02204, EC 1.5.3.7). Catalysed by sarcosine oxidase / L-pipecolate oxidase: ANIA_02786, ANIA_04975, ANIA_08123, ANIA_08657, ANIA_08982.
- Hydrogen sulfide + O-Acetyl-L-serine <=> Acetate + L-Cysteine. O-Acetyl-L-serine + Hydrogen sulfide <=> L-Cysteine + Acetate (R00897, EC 2.5.1.47). Catalysed by cysteine synthase: ANIA_01513, ANIA_08057; O-acetylhomoserine/O-acetylserine sulfhydrylase: ANIA_08277.
- L-Serine <=> 5,10-Methylenetetrahydromethanopterin. L-Serine + 5,6,7,8-Tetrahydromethanopterin <=> 5,10-Methylenetetrahydromethanopterin + Glycine + H2O (R09099, EC 2.1.2.1). Catalysed by glycine hydroxymethyltransferase: ANIA_03058, ANIA_10745.
- 2-Phospho-D-glycerate <=> 3-Phospho-D-glycerate (R01518, EC 5.4.2.12). Catalysed by 2,3-bisphosphoglycerate-independent phosphoglycerate mutase: ANIA_03059.
- alpha-D-Glucose 6-phosphate <=> beta-D-Fructose 6-phosphate (R02740, EC 5.3.1.9). Catalysed by glucose-6-phosphate isomerase: ANIA_06037.
- Phenylacetic acid <=> 2-Hydroxyphenylacetate. Phenylacetic acid + [Reduced NADPH---hemoprotein reductase] + Oxygen <=> 2-Hydroxyphenylacetate + [Oxidized NADPH---hemoprotein reductase] + H2O (R05487, EC 1.14.14.54). Catalysed by phenylacetate 2-hydroxylase: ANIA_08078.
- Homogentisate <=> 4-Maleylacetoacetate. Homogentisate + Oxygen <=> 4-Maleylacetoacetate (R02519, EC 1.13.11.5). Catalysed by homogentisate 1,2-dioxygenase: ANIA_01897, ANIA_04012, ANIA_06390.
- 4-Maleylacetoacetate <=> 4-Fumarylacetoacetate (R03181, EC 5.2.1.2). Catalysed by maleylacetoacetate isomerase: ANIA_01895.
- 3-Fumarylpyruvate <=> Fumarate + Pyruvate. 3-Fumarylpyruvate + H2O <=> Fumarate + Pyruvate (R01085, EC 3.7.1.5). Catalysed by acylpyruvate hydrolase: ANIA_02930.
- Benzoate <=> 4-Hydroxybenzoate. Benzoate + [Reduced NADPH---hemoprotein reductase] + Oxygen <=> 4-Hydroxybenzoate + [Oxidized NADPH---hemoprotein reductase] + H2O (R01295, EC 1.14.14.92). Catalysed by benzoate 4-monooxygenase: ANIA_10950.
- Formate <=> CO2. Formate + NAD+ <=> H+ + CO2 + NADH (R00519, EC 1.17.1.9). Catalysed by formate dehydrogenase: ANIA_06525.
- Formaldehyde <=> S-(Hydroxymethyl)glutathione. Glutathione + Formaldehyde <=> S-(Hydroxymethyl)glutathione (R06982, EC 4.4.1.22). Catalysed by S-(hydroxymethyl)glutathione synthase: ANIA_11015.
- S-(Hydroxymethyl)glutathione <=> S-Formylglutathione. S-(Hydroxymethyl)glutathione + NAD+ <=> S-Formylglutathione + NADH + H+ (R06983, EC 1.1.1.284). Catalysed by S-(hydroxymethyl)glutathione dehydrogenase / alcohol dehydrogenase: ANIA_07632.
- S-Formylglutathione <=> Formate. S-Formylglutathione + H2O <=> Formate + Glutathione (R00527, EC 3.1.2.12). Catalysed by S-formylglutathione hydrolase: ANIA_08782.
- 5-Methyltetrahydrofolate <=> 5,10-Methylenetetrahydrofolate. 5-Methyltetrahydrofolate + NADP+ <=> 5,10-Methylenetetrahydrofolate + NADPH + H+ (R01224, EC 1.5.1.53). Catalysed by methylenetetrahydrofolate reductase (NADPH): ANIA_05883, ANIA_08215.
- D-Gluconic acid <=> 6-Phospho-D-gluconate. ATP + D-Gluconic acid <=> ADP + 6-Phospho-D-gluconate (R01737, EC 2.7.1.12). Catalysed by gluconokinase: ANIA_03641.
- 2-Dehydro-3-deoxy-D-gluconate <=> (4S)-4,6-Dihydroxy-2,5-dioxohexanoate. 2-Dehydro-3-deoxy-D-gluconate + NAD+ <=> (4S)-4,6-Dihydroxy-2,5-dioxohexanoate + NADH + H+ (R01542, EC 1.1.1.127). Catalysed by 2-dehydro-3-deoxy-D-gluconate 5-dehydrogenase: ANIA_03889.
- L-Aspartate 4-semialdehyde <=> (2S,4S)-4-Hydroxy-2,3,4,5-tetrahydrodipicolinate. L-Aspartate 4-semialdehyde + Pyruvate <=> (2S,4S)-4-Hydroxy-2,3,4,5-tetrahydrodipicolinate + H2O (R10147, EC 4.3.3.7). Catalysed by 4-hydroxy-tetrahydrodipicolinate synthase: ANIA_02728.
- Xanthine <=> Urate. Xanthine + NAD+ + H2O <=> Urate + NADH + H+ (R02103, EC 1.17.1.4). Catalysed by xanthine dehydrogenase/oxidase: hxA (ANIA_05613), ANIA_09178.
- Urate <=> 5-Hydroxyisourate. Urate + Oxygen + H2O <=> 5-Hydroxyisourate + Hydrogen peroxide (R02106, EC 1.7.3.3). Catalysed by urate oxidase: ANIA_09470.
- 5-Hydroxyisourate <=> 5-Hydroxy-2-oxo-4-ureido-2,5-dihydro-1H-imidazole-5-carboxylate. 5-Hydroxyisourate + H2O <=> 5-Hydroxy-2-oxo-4-ureido-2,5-dihydro-1H-imidazole-5-carboxylate (R06601, EC 3.5.2.17). Catalysed by 5-hydroxyisourate hydrolase: ANIA_02910.
- (S)-Allantoin <=> Allantoate. (S)-Allantoin + H2O <=> Allantoate (R02425, EC 3.5.2.5). Catalysed by allantoinase: ANIA_04603.
- Allantoate <=> (S)-Ureidoglycolate + Urea. Allantoate + H2O <=> (S)-Ureidoglycolate + Urea (R02422, EC 3.5.3.4). Catalysed by allantoicase: ANIA_03104.
- Urea <=> Cyanamide. Urea <=> Cyanamide + H2O (R00778, EC 4.2.1.69). Catalysed by cyanamide hydratase: ANIA_05411, ANIA_06421.
- Urea <=> HCO3- + Ammonia. Urea + 2 H2O <=> HCO3- + 2 Ammonia (R13420, EC 3.5.1.5). Catalysed by urease: ANIA_10079.
- Ammonia <=> L-Glutamine. ATP + L-Glutamate + Ammonia <=> ADP + Orthophosphate + L-Glutamine (R00253, EC 6.3.1.2). Catalysed by glutamine synthetase: ANIA_04159, ANIA_06654.
- 1,3,7-Trimethyluric acid <=> 3,6,8-Trimethylallantoin. 1,3,7-Trimethyluric acid + Oxygen + 2 H2O <=> 3,6,8-Trimethylallantoin + CO2 + Hydrogen peroxide (R07981, EC 1.7.3.3). Catalysed by urate oxidase: ANIA_09470.
- Acrylic acid <=> Acrylamide. Acrylic acid + Ammonia <=> Acrylamide + H2O (R05551, EC 3.5.1.4). Catalysed by amidase: ANIA_02662, ANIA_02879, ANIA_03355, ANIA_03957, ANIA_04195, ANIA_07037, ANIA_08303, ANIA_08777.
- Sulfate <=> Adenylyl sulfate. ADP + Sulfate <=> Orthophosphate + Adenylyl sulfate (R00530, EC 2.7.7.5). Catalysed by sulfate adenylyltransferase (ADP) / ATP adenylyltransferase: ANIA_01498.
- 3'-Phosphoadenylyl sulfate <=> Adenylyl sulfate. 3'-Phosphoadenylyl sulfate + H2O <=> Adenylyl sulfate + Orthophosphate (R00508, EC 3.1.3.7). Catalysed by 3'(2'), 5'-bisphosphate nucleotidase: ANIA_01769, ANIA_07034.
- Sulfite <=> Sulfate. Sulfite + Oxygen + H2O <=> Sulfate + Hydrogen peroxide (R00533, EC 1.8.3.1). Catalysed by sulfite oxidase: ANIA_08058.
- O-Succinyl-L-homoserine + Hydrogen sulfide <=> L-Homocysteine + Succinate (R01288, EC 2.5.1.48). Catalysed by cystathionine gamma-synthase: ANIA_03456.
- Hydrogen sulfide <=> S-Sulfanylglutathione. Hydrogen sulfide + Glutathione + Quinone <=> S-Sulfanylglutathione + Hydroquinone (R11929, EC 1.8.5.8). Catalysed by eukaryotic sulfide quinone oxidoreductase: ANIA_01825, ANIA_08346.
- Methanol <=> Formaldehyde. Methanol + Oxygen <=> Formaldehyde + Hydrogen peroxide (R00608, EC 1.1.3.13). Catalysed by alcohol oxidase: ANIA_00567.
- Thiosulfate <=> Sulfite. Thiosulfate + Cyanide ion <=> Sulfite + Thiocyanate (R01931, EC 2.8.1.1). Catalysed by thiosulfate/3-mercaptopyruvate sulfurtransferase: ANIA_10395.
- D-Glucose 1-phosphate <=> UDP-glucose. UTP + D-Glucose 1-phosphate <=> Diphosphate + UDP-glucose (R00289, EC 2.7.7.9). Catalysed by UTP--glucose-1-phosphate uridylyltransferase: ANIA_09148.
- UDP-glucose <=> UDP-glucuronate. UDP-glucose + H2O + 2 NAD+ <=> UDP-glucuronate + 2 NADH + 2 H+ (R00286, EC 1.1.1.22). Catalysed by UDPglucose 6-dehydrogenase: ANIA_09172.
- (R)-Lactate <=> Pyruvate. (R)-Lactate + NAD+ <=> Pyruvate + NADH + H+ (R00704, EC 1.1.1.28). Catalysed by D-lactate dehydrogenase: ANIA_00628.
- Ethanol <=> Acetaldehyde. Ethanol + NADP+ <=> Acetaldehyde + NADPH + H+ (R00746, EC 1.1.1.2). Catalysed by alcohol dehydrogenase (NADP+): ANIA_02860, ANIA_03030.
- Ethanol <=> Acetaldehyde. Ethanol + NAD+ <=> Acetaldehyde + NADH + H+ (R00754, EC 1.1.1.1). Catalysed by S-(hydroxymethyl)glutathione dehydrogenase / alcohol dehydrogenase: ANIA_07632; alcohol dehydrogenase, propanol-preferring: ANIA_00024, ANIA_02061, ANIA_02286, ANIA_03741, ANIA_08979.
- D-Fructose <=> D-Fructose 1-phosphate. ATP + D-Fructose <=> ADP + D-Fructose 1-phosphate (R00866, EC 2.7.1.3). Catalysed by ketohexokinase: ANIA_10054.
- D-Fructose 1-phosphate <=> Glycerone phosphate. D-Fructose 1-phosphate <=> Glycerone phosphate + D-Glyceraldehyde (R02568, EC 4.1.2.13). Catalysed by fructose-bisphosphate aldolase, class II: ANIA_01888, ANIA_02334, ANIA_02875.
- alpha-D-Glucose <=> beta-D-Glucose (R01602, EC 5.1.3.3). Catalysed by aldose 1-epimerase: ANIA_03184, ANIA_03432.
- D-Glucono-1,5-lactone <=> D-Gluconic acid. D-Glucono-1,5-lactone + H2O <=> D-Gluconic acid (R01519, EC 3.1.1.17). Catalysed by gluconolactonase: ANIA_08977.
- beta-D-Glucose <=> beta-D-Glucose 6-phosphate. ATP + beta-D-Glucose <=> ADP + beta-D-Glucose 6-phosphate (R01600, EC 2.7.1.1). Catalysed by hexokinase: ANIA_02638, ANIA_04255, ANIA_07459.
- alpha-D-Glucose <=> alpha-D-Glucose 6-phosphate. ATP + alpha-D-Glucose <=> ADP + alpha-D-Glucose 6-phosphate (R01786, EC 2.7.1.1). Catalysed by hexokinase: ANIA_02638, ANIA_04255, ANIA_07459.
- D-Glucose 1-phosphate <=> alpha-D-Glucose 6-phosphate (R00959, EC 5.4.2.2). Catalysed by phosphoglucomutase: ANIA_02867, ANIA_04591.
- myo-Inositol <=> 2,4,6/3,5-Pentahydroxycyclohexanone. myo-Inositol + NAD+ <=> 2,4,6/3,5-Pentahydroxycyclohexanone + NADH + H+ (R01183, EC 1.1.1.18). Catalysed by myo-inositol 2-dehydrogenase / D-chiro-inositol 1-dehydrogenase: ANIA_02378, ANIA_05425, ANIA_05984.
- Pyridoxine <=> Pyridoxal. Pyridoxine + NADP+ <=> Pyridoxal + NADPH + H+ (R01708, EC 1.1.1.65). Catalysed by pyridoxine 4-dehydrogenase: ANIA_09179.
- L-Homoserine <=> O-Phospho-L-homoserine. ATP + L-Homoserine <=> ADP + O-Phospho-L-homoserine (R01771, EC 2.7.1.39). Catalysed by homoserine kinase: ANIA_08843.
- O-Phospho-L-homoserine <=> L-Threonine. O-Phospho-L-homoserine + H2O <=> L-Threonine + Orthophosphate (R01466, EC 4.2.3.1). Catalysed by threonine synthase: ANIA_03031.
- L-Threonine <=> Glycine. L-Threonine <=> Glycine + Acetaldehyde (R00751, EC 4.1.2.48). Catalysed by threonine aldolase: ANIA_05426, ANIA_07564.
- L-Homoserine <=> L-Aspartate 4-semialdehyde. L-Homoserine + NAD+ <=> L-Aspartate 4-semialdehyde + NADH + H+ (R01773, EC 1.1.1.3). Catalysed by homoserine dehydrogenase: ANIA_02882.
- L-Homoserine <=> L-Aspartate 4-semialdehyde. L-Homoserine + NADP+ <=> L-Aspartate 4-semialdehyde + NADPH + H+ (R01775, EC 1.1.1.3). Catalysed by homoserine dehydrogenase: ANIA_02882.
- L-Homoserine <=> O-Succinyl-L-homoserine. Succinyl-CoA + L-Homoserine <=> CoA + O-Succinyl-L-homoserine (R01777, EC 2.3.1.46). Catalysed by homoserine O-acetyltransferase/O-succinyltransferase: ANIA_02229.
- Pectin <=> Pectate. Pectin + n H2O <=> n Methanol + Pectate (R02362, EC 3.1.1.11). Catalysed by pectinesterase: ANIA_03390.
- Pectate <=> Digalacturonate. Pectate + H2O <=> Digalacturonate + Pectate (R02360, EC 3.2.1.15). Catalysed by polygalacturonase: ANIA_04372, ANIA_06656, ANIA_08327.
- Digalacturonate <=> D-Galacturonate. Digalacturonate + H2O <=> 2 D-Galacturonate (R07413, EC 3.2.1.67). Catalysed by galacturan 1,4-alpha-galacturonidase: ANIA_08761, ANIA_08891, ANIA_09045.
- Pectate <=> 4-(4-Deoxy-alpha-D-gluc-4-enuronosyl)-D-galacturonate. Pectate <=> 4-(4-Deoxy-alpha-D-gluc-4-enuronosyl)-D-galacturonate + Pectate (R02361, EC 4.2.2.2). Catalysed by pectate lyase: ANIA_00741, ANIA_07646; pectate lyase: ANIA_02542, ANIA_03337, ANIA_06106, ANIA_06748, ANIA_08453.
- L-Rhamnofuranose <=> L-Rhamnono-1,4-lactone. L-Rhamnofuranose + NAD+ <=> L-Rhamnono-1,4-lactone + NADH + H+ (R03942, EC 1.1.1.173). Catalysed by L-rhamnose 1-dehydrogenase: ANIA_01886, ANIA_04186.
- L-Rhamnono-1,4-lactone <=> L-Rhamnonate. L-Rhamnono-1,4-lactone + H2O <=> L-Rhamnonate (R03772, EC 3.1.1.65). Catalysed by L-rhamnono-1,4-lactonase: ANIA_03740.
- L-Rhamnonate <=> 2-Dehydro-3-deoxy-L-rhamnonate. L-Rhamnonate <=> 2-Dehydro-3-deoxy-L-rhamnonate + H2O (R03774, EC 4.2.1.90). Catalysed by L-rhamnonate dehydratase: ANIA_05672.
- 2-Dehydro-3-deoxy-L-rhamnonate <=> (S)-Lactaldehyde. 2-Dehydro-3-deoxy-L-rhamnonate <=> (S)-Lactaldehyde + Pyruvate (R02261, EC 4.1.2.53). Catalysed by 2-keto-3-deoxy-L-rhamnonate aldolase: ANIA_07929.
- 3-Hydroxyphenylacetate <=> Homogentisate. 3-Hydroxyphenylacetate + Oxygen + NADPH + H+ <=> Homogentisate + NADP+ + H2O (R02517, EC 1.14.13.63). Catalysed by 3-hydroxyphenylacetate 6-hydroxylase: ANIA_01397.
- epsilon-Caprolactone <=> 6-Hydroxyhexanoic acid. epsilon-Caprolactone + H2O <=> 6-Hydroxyhexanoic acid (R03751, EC 3.1.1.17). Catalysed by gluconolactonase: ANIA_08977.
- 6-Hydroxyhexanoic acid <=> Adipate semialdehyde. 6-Hydroxyhexanoic acid + NADP+ <=> Adipate semialdehyde + NADPH + H+ (R05231, EC 1.1.1.2). Catalysed by alcohol dehydrogenase (NADP+): ANIA_02860, ANIA_03030.
- D-Allose 6-phosphate <=> D-Allulose 6-phosphate (R09030, EC 5.3.1.6). Catalysed by ribose 5-phosphate isomerase B: ANIA_05907.
- 3-Hydroxy-3-(4-methylpent-3-en-1-yl)glutaryl-CoA <=> 7-Methyl-3-oxo-6-octenoyl-CoA. 3-Hydroxy-3-(4-methylpent-3-en-1-yl)glutaryl-CoA <=> 7-Methyl-3-oxo-6-octenoyl-CoA + Acetate (R08090, EC 4.1.3.4). Catalysed by hydroxymethylglutaryl-CoA lyase: ANIA_05273, ANIA_10797.
- 3-Hydroxy-5-methylhex-4-enoyl-CoA <=> 5-Methyl-3-oxo-4-hexenoyl-CoA. 3-Hydroxy-5-methylhex-4-enoyl-CoA + NAD+ <=> 5-Methyl-3-oxo-4-hexenoyl-CoA + NADH + H+ (R08094, EC 1.1.1.35). Catalysed by 3-hydroxyacyl-CoA dehydrogenase: ANIA_07238.
- O-Phospho-L-serine <=> 3-Phosphonooxypyruvate. O-Phospho-L-serine + 2-Oxoglutarate <=> 3-Phosphonooxypyruvate + L-Glutamate (R04173, EC 2.6.1.52). Catalysed by phosphoserine aminotransferase: ANIA_10298.
- Parathion <=> Paraoxon. Parathion + [Reduced NADPH---hemoprotein reductase] + Oxygen <=> Paraoxon + [Oxidized NADPH---hemoprotein reductase] + Sulfur + H2O (R05259, EC 1.14.14.1). Catalysed by cytochrome P450 / NADPH-cytochrome P450 reductase: ANIA_06835.
- Chloroacetaldehyde <=> Chloroacetic acid. Chloroacetaldehyde + NAD+ + H2O <=> Chloroacetic acid + NADH + H+ (R05286, EC 1.2.1.3). Catalysed by aldehyde dehydrogenase (NAD+): ANIA_00554, ANIA_01689, ANIA_04054, ANIA_04126, ANIA_05435, ANIA_08985, ANIA_09034.
- trans-3-Chloro-2-propene-1-ol <=> trans-3-Chloroallyl aldehyde. trans-3-Chloro-2-propene-1-ol + NAD+ <=> trans-3-Chloroallyl aldehyde + NADH + H+ (R05233, EC 1.1.1.1). Catalysed by S-(hydroxymethyl)glutathione dehydrogenase / alcohol dehydrogenase: ANIA_07632; alcohol dehydrogenase, propanol-preferring: ANIA_00024, ANIA_02061, ANIA_02286, ANIA_03741, ANIA_08979.
- trans-3-Chloroallyl aldehyde <=> trans-3-Chloroacrylic acid. trans-3-Chloroallyl aldehyde + H2O <=> trans-3-Chloroacrylic acid + 2 H+ (R05237, EC 1.2.1.3). Catalysed by aldehyde dehydrogenase (NAD+): ANIA_00554, ANIA_01689, ANIA_04054, ANIA_04126, ANIA_05435, ANIA_08985, ANIA_09034.
- cis-3-Chloro-2-propene-1-ol <=> cis-3-Chloroallyl aldehyde. cis-3-Chloro-2-propene-1-ol + NAD+ <=> cis-3-Chloroallyl aldehyde + NADH + H+ (R05234, EC 1.1.1.1). Catalysed by S-(hydroxymethyl)glutathione dehydrogenase / alcohol dehydrogenase: ANIA_07632; alcohol dehydrogenase, propanol-preferring: ANIA_00024, ANIA_02061, ANIA_02286, ANIA_03741, ANIA_08979.
- cis-3-Chloroallyl aldehyde <=> cis-3-Chloroacrylic acid. cis-3-Chloroallyl aldehyde + H2O <=> cis-3-Chloroacrylic acid + 2 H+ (R05238, EC 1.2.1.3). Catalysed by aldehyde dehydrogenase (NAD+): ANIA_00554, ANIA_01689, ANIA_04054, ANIA_04126, ANIA_05435, ANIA_08985, ANIA_09034.
- 1-Hydroxymethylnaphthalene <=> 1-Naphthaldehyde. 1-Hydroxymethylnaphthalene + NAD+ <=> 1-Naphthaldehyde + NADH + H+ (R06917, EC 1.1.1.1). Catalysed by S-(hydroxymethyl)glutathione dehydrogenase / alcohol dehydrogenase: ANIA_07632; alcohol dehydrogenase, propanol-preferring: ANIA_00024, ANIA_02061, ANIA_02286, ANIA_03741, ANIA_08979.
- (2-Naphthyl)methanol <=> 2-Naphthaldehyde. (2-Naphthyl)methanol + NAD+ <=> 2-Naphthaldehyde + NADH + H+ (R06927, EC 1.1.1.1). Catalysed by S-(hydroxymethyl)glutathione dehydrogenase / alcohol dehydrogenase: ANIA_07632; alcohol dehydrogenase, propanol-preferring: ANIA_00024, ANIA_02061, ANIA_02286, ANIA_03741, ANIA_08979.
- 2-Phenylacetamide <=> Phenylacetic acid. 2-Phenylacetamide + H2O <=> Phenylacetic acid + Ammonia (R02540, EC 3.5.1.4). Catalysed by amidase: ANIA_02662, ANIA_02879, ANIA_03355, ANIA_03957, ANIA_04195, ANIA_07037, ANIA_08303, ANIA_08777.
- Phenylacetonitrile <=> Phenylacetic acid. Phenylacetonitrile + 2 H2O <=> Phenylacetic acid + Ammonia (R07855, EC 3.5.5.1). Catalysed by nitrilase: ANIA_06812, ANIA_07367.
- Benzonitrile <=> Benzoate. Benzonitrile + 2 H2O <=> Benzoate + Ammonia (R05591, EC 3.5.5.1). Catalysed by nitrilase: ANIA_06812, ANIA_07367.
- Benzamide <=> Benzoate. Benzamide + H2O <=> Benzoate + Ammonia (R05590, EC 3.5.1.4). Catalysed by amidase: ANIA_02662, ANIA_02879, ANIA_03355, ANIA_03957, ANIA_04195, ANIA_07037, ANIA_08303, ANIA_08777.
- 1D-chiro-Inositol <=> 1-Keto-D-chiro-inositol. 1D-chiro-Inositol + NAD+ <=> 1-Keto-D-chiro-inositol + NADH + H+ (R09951, EC 1.1.1.369). Catalysed by myo-inositol 2-dehydrogenase / D-chiro-inositol 1-dehydrogenase: ANIA_02378, ANIA_05425, ANIA_05984.
- L-Rhamnose <=> L-Rhamnono-1,4-lactone. L-Rhamnose + NADP+ <=> L-Rhamnono-1,4-lactone + NADPH + H+ (R10788, EC 1.1.1.377, 1.1.1.378). Catalysed by L-rhamnose 1-dehydrogenase: ANIA_01886, ANIA_04186.
- L-Rhamnose <=> L-Rhamnono-1,4-lactone. L-Rhamnose + NAD+ <=> L-Rhamnono-1,4-lactone + NADH + H+ (R10995, EC 1.1.1.378). Catalysed by L-rhamnose 1-dehydrogenase: ANIA_01886, ANIA_04186.
- Guanidine <=> Carboxyguanidine. ATP + Guanidine + HCO3- <=> ADP + Orthophosphate + Carboxyguanidine (R13626, EC 6.3.4.26). Catalysed by urea/guanidine carboxylase: ANIA_00887.

[Other genes on the map]
- ANIA_09522: hypothetical protein [K01796; EC 5.1.99.4]

This pathway is Microbial metabolism in diverse environments - Aspergillus nidulans.
KEGG pathway ani01120

[Modules complete in this genome]
- Formaldehyde assimilation, xylulose monophosphate pathway (M00344)
- Pentose phosphate pathway (Pentose phosphate cycle) (M00004)
- Pentose phosphate pathway, oxidative phase, glucose-6P => ribulose-5P (M00006)
- Pentose phosphate pathway, non-oxidative phase, fructose-6P => ribose-5P (M00007)
- Assimilatory sulfate reduction, sulfate => H2S (M00176)
- Galacturonate degradation, fungi, galacturonate => glycerol (M00630)
- Assimilatory nitrate reduction, nitrate => ammonia (M00531)
